YK0001 (franciscozorrilla/melanie_screen_GEMs): PHAs Metabolism
Organism: an organism or community that the file does not name
4 reactions.
The model file names no subsystems; reactions are grouped by the subsystem or pathway that their identifiers have in BiGG, VMH, KEGG or MetaCyc, so a group may be only a fragment of its pathway.

1. 3 Hydroxyacyl ACPCoA Transacylase
   (R)-3-Hydroxydodecanoyl-[acyl-carrier protein] + CoA ⇌ Acyl carrier protein + (R)-3-Hydroxydodecanoyl-CoA  (cytosol)

2. 3 Hydroxyacyl ACPCoA Transacylase
   (R)-3-Hydroxyhexanoyl-[acyl-carrier protein] + CoA ⇌ Acyl carrier protein + (R)-Hydroxyhexanoyl-CoA  (cytosol)

3. 3R  3 Hydroxyacyl CoANADP oxidoreductase, EC 1.1.1.36
   3-Oxohexanoyl-CoA + H+ + NADPH ⇌ NADP+ + (R)-Hydroxyhexanoyl-CoA  (cytosol)

4. R  Hydroxyacyl CoANADP oxidoreductase
   3-Oxododecanoyl-CoA + H+ + NADPH ⇌ NADP+ + (R)-3-Hydroxydodecanoyl-CoA  (cytosol)